iMZ1055 (SophiaSantos/DesignOptimizationMicrobialCommunities): genome-scale metabolic model of an organism or community that the file does not name
File iMZ1055.xml in the GitHub repository SophiaSantos/DesignOptimizationMicrobialCommunities.

The model has 1288 reactions, 983 metabolites and 0 genes. Metabolites by compartment: cytosol 803, extra Cellular 180.
The model file names no subsystems; reactions are grouped by the subsystem or pathway that their identifiers have in BiGG, VMH, KEGG or MetaCyc, so a group may be only a fragment of its pathway.

Subsystems (reactions, genes):
- Reactions with no subsystem: 906, 0
- Transport: 204, 0
- Exchange and demand reactions: 178, 0

Biomass reaction BIOMASS: 0.05277 L-Tryptophan + 0.14372 L-Aspartate + 0.0022 glycerol teichoic acid (n=45), unlinked, glucose substituted + 0.00051 GMP + 0.00378 minor teichoic acid (acetylgalactosamine glucose phosphate, n=30) + 0.00439 glycerol teichoic acid (n=45), unlinked, unsubstituted + 0.18744 L-Arginine + 0.00023 Menaquinol 8 + 0.25287 L-Glutamate + 0.26204 L-Isoleucine + 0.39629 Glycine + 0.00025 CDP + 0.15603 L-Proline + 0.00036 10-Formyltetrahydrofolate + 0.00923 dGTP + 56.8905 ATP + 0.25287 L-Glutamine + 0.11005 L-Methionine + 0.00091 NADP+ + 0.29797 L-Valine + 1.2e-06 lipoteichoic acid (n=24), linked, D-alanine substituted + 0.0002 NADPH + 0.33635 L-Leucine + 0.18095 L-Threonine + 0.07935 L-Histidine + 56.82 H2O + 0.00099 CMP + 0.0992 Magnesium + 0.00061 Phosphatidylglycerol + 0.00284 glycerol teichoic acid (n=45), unlinked, D-ala substituted + 0.01443 dTTP + 0.20994 L-Serine + 2e-05 Phosphatidylserine + 0.31373 L-Lysine + 0.00452 AMP + 0.14372 L-Asparagine + 0.01443 dATP + 0.10761 L-Tyrosine + 0.00019 GDP + 0.0493 CTP + 0.01567 NAD+ + 0.12347 Peptidoglycan subunit + 0.05183 UTP + 0.05504 L-Cysteine + 0.00023 Phosphatidylethanolamine + 0.00923 dCTP + 0.07836 GTP + 0.00336 Fe3+ + 0.259158 L-Alanine + 0.00022 1,2-Diacyl-sn-glycerol + 3.9e-07 lipoteichoic acid (n=24), linked, N-acetyl-D-glucosamine + 0.3886 Potassium + 9.4e-07 lipoteichoic acid (n=24), linked, unsubstituted + 0.0312 Calcium + 1e-05 Cardiolipin + 0.17083 L-Phenylalanine + 4.4e-07 lipoteichoic acid (n=24), linked, glucose substituted => 0.28628 Diphosphate + 56.82 H+ + 56.8058 Orthophosphate + 56.82 ADP